AGORA2 Peptoniphilus coxii DNF00729: Aminosugar metabolism
Organism: Peptoniphilus coxii DNF00729
7 reactions and 5 genes.
Reactions are grouped by the subsystem they have in other AGORA2 strains.

1. Glutamine-Fructose-6-Phosphate Transaminase (GF6PTA), EC 2.6.1.16
   D-Fructose 6-phosphate + L-glutamine -> D-Glucosamine 6-phosphate + L-glutamate  (cytoplasm)
   Genes: HMPREF1863_RS07835
   MetaNetX MNXR100107

2. UDP-N-Acetylglucosamine Diphosphorylase (UAGDP), EC 2.7.7.23
   N-Acetyl-D-glucosamine 1-phosphate + proton + UTP -> Diphosphate + UDP-N-acetyl-alpha-D-glucosamine(2-)  (cytoplasm)
   Genes: HMPREF1863_RS03545 and HMPREF1863_RS03545
   MetaNetX MNXR105033

3. UDP-N-acetylglucosamine 2-epimerase (UAG2E), EC 5.1.3.14
   UDP-N-acetyl-alpha-D-glucosamine(2-) <-> UDP-N-acetyl-D-mannosamine  (cytoplasm)
   Genes: HMPREF1863_RS02175
   MetaNetX MNXR55976

4. beta-1,4-N-acetylmannosaminyltransferase (UACMAMAT), EC 2.4.1.187
   UDP-N-acetyl-D-mannosamine + Undecaprenyl diphospho N-acetyl-glucosamine <-> N-Acetyl-beta-D-mannosaminyl-1,4-N-acetyl-D- glucosaminyldiphosphoundecaprenol + proton + UDP  (cytoplasm)
   Genes: HMPREF1863_RS05990
   MetaNetX MNXR71097

5. UDP-N-acetyl-D-glucosamine 2-epimerase (Hydrolysis) (UAG2EMA), EC 3.2.1.183, 5.1.3.14, 5.1.3.7
   Water + UDP-N-acetyl-alpha-D-glucosamine(2-) <-> N-acetyl-D-mannosamine + proton + UDP  (cytoplasm)
   Genes: HMPREF1863_RS02175
   KEGG R00414; MetaNetX MNXR105025

6. UDP-N-Acetylglucosamine 4-Epimerase (UAG4E), EC 5.1.3.7
   UDP-N-acetyl-alpha-D-glucosamine(2-) <-> UDP-N-acetyl-D-galactosamine(2-)  (cytoplasm)
   MetaNetX MNXR55978

7. UDP-N-acetylglucosamine 1-carboxyvinyltransferase (EC 2.5.1.7) (UAGCVT_r)
   Phosphoenolpyruvate + UDP-N-acetyl-alpha-D-glucosamine(2-) <-> hydrogenphosphate + UDP-N-acetyl-3-O-(1-carboxyvinyl)-D-glucosamine  (cytoplasm)
   Genes: HMPREF1863_RS02735
   MetaNetX MNXR55980